One subsystem of BPE_RA12 (Devlin-Moyer/macaw), a genome-scale metabolic model of an organism or community that the file does not name: 10 reactions and 16 genes.

1. malonyl-CoA carboxy-lyase (acetyl-CoA-forming), EC 4.1.1.9
   Malonyl-CoA ⇌ CO2 + Acetyl-CoA  (system)
   Genes: BP2062

2. 3-Oxopropanoate:NAD+ oxidoreductase (decarboxylating, CoA-acetylating), EC 1.2.1.18, 1.2.1.27
   NAD+ + CoA + 3-Oxopropanoate ⇌ NADH + CO2 + Acetyl-CoA + H+  (system)
   Genes: BP1615 or BP2417

3. 3-Oxopropanoate:NADP+ oxidoreductase (decarboxylating, CoA-acetylating), EC 1.2.1.18
   NADP+ + CoA + 3-Oxopropanoate ⇌ NADPH + CO2 + Acetyl-CoA + H+  (system)
   Genes: BP1615 or BP2417

4. L-aspartate 1-carboxy-lyase (beta-alanine-forming), EC 4.1.1.11, 4.1.1.15
   L-Aspartate ⇌ CO2 + beta-Alanine  (system)
   Genes: BP1816

5. L-Alanine:3-oxopropanoate aminotransferase, EC 2.6.1.18
   L-Alanine + 3-Oxopropanoate ⇌ Pyruvate + beta-Alanine  (system)
   Genes: BP3157

6. beta-alanine:2-oxoglutarate aminotransferase, EC 2.6.1.19, 2.6.1.55
   2-Oxoglutarate + beta-Alanine ⇌ L-Glutamate + 3-Oxopropanoate  (system)
   Genes: BP1977 or BP2298

7. (R)-Pantoate:beta-alanine ligase (AMP-forming), EC 6.3.2.1
   ATP + beta-Alanine + (R)-Pantoate ⇌ Diphosphate + AMP + Pantothenate  (system)
   Genes: BP3821

8. 3-aminopropanal:NAD+ oxidoreductase, EC 1.2.1.3, 1.2.1.5, 1.2.1.19
   H2O + NAD+ + 3-Aminopropanal → NADH + H+ + beta-Alanine  (system)
   Genes: BP0207 or BP0360 or BP0465

9. propanoyl-CoA:electron-transfer flavoprotein 2,3-oxidoreductase, EC 1.3.8.7
   FAD + Propanoyl-CoA ⇌ Propenoyl-CoA + FADH2  (system)
   Genes: BP0310 or BP0625

10. 3-Hydroxypropionyl-CoA hydro-lyase, EC 4.2.1.17, 4.2.1.116
   3-Hydroxypropionyl-CoA ⇌ H2O + Propenoyl-CoA  (system)
   Genes: BP3198 or BP3277 or BP3304

Genes: BP2062, BP1816, BP1615, BP2417, BP0207, BP0360, BP0465, BP3157, BP1977, BP2298, BP0310, BP0625, BP3821, BP3198, BP3277, BP3304

Subsystem: beta-Alanine metabolism